Organism: Prevotella nanceiensis DSM 19126 = JCM 15639
Category: Metabolite Pathway / Metabolic
Propagated by homology from SMP0002067

## Description
This pathway demonstrates the degradation of extracellular putrescine in E.coli. Putrescine is imported by putrescine transporter (encoded by puuP gene). Putrescine is γ-glutamylated by activation of ATP which generates γ-glutamyl-putrescine, phosphate, and ADP. γ-glutamyl-putrescine is oxidized by gamma-glutamylputrescine oxidoreductase to form γ-glutamyl-γ-butyraldehyde, also produce ammonium and water. Gamma-glutamyl-gamma-aminobutyraldehyde dehydrogenase dehydrogenates γ-glutamyl-γ-butyraldehyde to γ-glutamyl-γ-aminobutyrate, which is then dehydrogenated into γ-Aminobutyric acid and L-Glutamic acid by γ-glutamyl-γ-aminobutyrate hydrolase.

Pathway: Putrescine Degradation II (SMP0478270)